Valine, leucine and isoleucine degradation in an organism or community that the file does not name
Subsystem of acAcidi (celawson87/reverseEcology), a genome-scale metabolic model of an organism or community that the file does not name. It holds 8 reactions and 23 genes.
The model file names no subsystems; reactions are grouped by the subsystem or pathway that their identifiers have in BiGG, VMH, KEGG or MetaCyc, so a group may be only a fragment of its pathway.

1. (S)-3-Hydroxyisobutyryl-CoA hydro-lyase, EC 4.2.1.17
   H2O + Methacrylyl-CoA <=> (S)-3-Hydroxyisobutyryl-CoA  (cytosol)
   Genes: acAcidi_CDS_5399 or (acAcidi_CDS_2920 or acAcidi_CDS_4550 or acAcidi_CDS_4373 or acAcidi_CDS_2834 or acAcidi_CDS_4300 or acAcidi_CDS_5200 or acAcidi_CDS_4029 or acAcidi_CDS_5189 or acAcidi_CDS_5531 or acAcidi_CDS_5138 or acAcidi_CDS_5361 or acAcidi_CDS_4081 or acAcidi_CDS_5239 or acAcidi_CDS_4976 or acAcidi_CDS_3883)

2. L-Leucine:2-oxoglutarate aminotransferase, EC 2.6.1.42, 2.6.1.6, 2.6.1.67
   2-Oxoglutarate + L-Leucine <=> L-Glutamate + 4MOP  (cytosol)
   Genes: acAcidi_CDS_3249

3. L-Isoleucine:2-oxoglutarate aminotransferase, EC 2.6.1.42
   2-Oxoglutarate + L-Isoleucine <=> L-Glutamate + 3MOP  (cytosol)
   Genes: acAcidi_CDS_3249

4. L-Valine:2-oxoglutarate aminotransferase, EC 2.6.1.42, 2.6.1.6
   2-Oxoglutarate + L-Valine <=> L-Glutamate + 3-Methyl-2-oxobutanoate  (cytosol)
   Genes: acAcidi_CDS_3249

5. Propanoyl-CoA:acetyl-CoA C-acyltransferase, EC 2.3.1.16, 2.3.1.9
   Acetyl-CoA + Propionyl-CoA <=> CoA + 2-Methylacetoacetyl-CoA  (cytosol)
   Genes: acAcidi_CDS_5174 or acAcidi_CDS_3434 or acAcidi_CDS_5033 or acAcidi_CDS_4994

6. 2 Methyl 3 oxopropanoyl CoA CoA carbonylmutase, EC 5.4.99.2
   L-methylmalonyl-CoA <=> Succinyl-CoA  (cytosol)
   Genes: acAcidi_CDS_5190

7. (2S,3S)-3-Hydroxy-2-methylbutanoyl-CoA hydro-liase, EC 4.2.1.17
   2-methyl-3-hydroxy-butyryl-CoA <=> H2O + Tiglyl-CoA  (cytosol)
   Genes: acAcidi_CDS_2920 or acAcidi_CDS_4550 or acAcidi_CDS_4373 or acAcidi_CDS_2834 or acAcidi_CDS_4300 or acAcidi_CDS_5200 or acAcidi_CDS_4029 or acAcidi_CDS_5189 or acAcidi_CDS_5531 or acAcidi_CDS_5138 or acAcidi_CDS_5361 or acAcidi_CDS_4081 or acAcidi_CDS_5239 or acAcidi_CDS_4976 or acAcidi_CDS_3883

8. 2 Methyl 3 oxopropanoyl CoA 2 epimerase, EC 5.1.99.1
   L-methylmalonyl-CoA <=> D-methylmalonyl-CoA  (cytosol)
   Genes: acAcidi_CDS_5031